One subsystem of AGORA2 Lactobacillus crispatus JV V01, a genome-scale metabolic model of Lactobacillus crispatus JV V01, version 2.01: 11 reactions and 21 genes.
Reactions are grouped by the subsystem they have in other AGORA2 strains.

reaction | equation | compartment | EC | gene rule | PMID
3-Mercaptolactate:NAD+ Oxidoreductase | 3-Mercaptolactate + NAD+ ⇌ H+ + 3-mercaptopyruvate + NADH | cytoplasm | 1.1.1.27 | WP_005719855.1 or HMPREF0506_RS05650 or HMPREF0506_RS10060 or HMPREF0506_RS07140 or WP_005721100.1 or E6A57_RS04900 | -
L-methionine-S-oxide reductase, reversible | L-Methionine Sulfoxide + Reduced thioredoxin ⇌ H2O + L-methionine + Oxidized thioredoxin | cytoplasm | 1.8.4.13, 1.8.4.14 | HMPREF0506_RS03490 | -
Methionine Adenosyltransferase | ATP + H2O + L-methionine → S-Adenosyl-L-methionine + phosphate + Diphosphate | cytoplasm | 2.5.1.6 | HMPREF0506_RS08835 | -
Methyltransferase | 5 Methyltetrahydropteroyltri L glutamate + S-Adenosyl-L-homocysteine + H+ ⇌ S-Adenosyl-L-methionine + Tetrahydropteroyltri L glutamate | cytoplasm | 2.1.1.- | WP_005718153.1 | -
homocysteine S-methyltransferase | S-Adenosyl-L-methionine + L-homocysteine → S-Adenosyl-L-homocysteine + H+ + L-methionine | cytoplasm | 2.1.1.10 | 491076.4.1396.peg or 491076.4.955.peg | -
Adenosylhomocysteinase | S-Adenosyl-L-homocysteine + H2O ⇌ Adenosine + L-homocysteine | cytoplasm | 3.3.1.1 | WP_005719664.1 | -
Homocysteine Methyltransferase | L-homocysteine + S-Methyl-L-methionine → H+ + 2 L-methionine | cytoplasm | 2.1.1.10 | HMPREF0506_RS04770 or HMPREF0506_RS06975 or mmuM | -
S-adenosylhomocysteine nucleosidase reversible | S-Adenosyl-L-homocysteine + H2O ⇌ Adenine + S-Ribosyl-L-homocysteine | cytoplasm | 3.2.2.9 | HMPREF0506_RS02585 and HMPREF0506_RS02585 | -
S-ribosylhomocysteine cleavage enzyme | S-Ribosyl-L-homocysteine → 4,5-dihydroxy-2,3-pentanedione + L-homocysteine | cytoplasm | 4.4.1.21 | HMPREF0506_RS00270 | -
Serine acetyltransferase (EC 2.3.1.30) | Acetyl-CoA + L-serine → O-Acetyl-L-serine + CoA | cytoplasm | 2.3.1.30 | 491076.4.1837_2.peg or 491076.4.667_3.peg | -
L-Serine Ammonia-Lyase Ec:4.3.1.17 | L-serine → Ammonium + Pyruvate | cytoplasm | 4.3.1.17 | HMPREF0506_RS04545 and HMPREF0506_RS04550 | -

Subsystem: Methionine and cysteine metabolism